Cardiolipin Biosynthesis CL(12:0/i-12:0/i-12:0/i-18:0) (PW269124)

Organism: Mus musculus
Category: Metabolic
Propagated by homology from PW194634

Reactions among these elements:
1. Dihydroxyacetone phosphate + NADH => Glycerol 3-phosphate + NAD; catalyst: Glycerol-3-phosphate dehydrogenase [NAD(+)], cytoplasmic (Gpd1)
2. Lauroyl-CoA + Glycerol 3-phosphate => Coenzyme A + LysoPA(12:0/0:0); catalyst: Glycerol-3-phosphate acyltransferase (Gpam), glycerol-3-phosphate acyltransferase

Proteins:
Glycerol-3-phosphate dehydrogenase [NAD(+)], cytoplasmic (Gpd1, P13707); Glycerol-3-phosphate dehydrogenase [NAD(+)], cytoplasmic (Gpd1, Q5DTS5); 1-Acyl-sn-glycerol-3-phosphate acyltransferase epsilon (Agpat5, Q9D1E8); 1-acyl-sn-glycerol-3-phosphate acyltransferase epsilon (Agpat5, Q8CGN6); Phosphatidate cytidylyltransferase 2 (Cds2, Q99L43); Phosphatidate cytidylyltransferase 2 (Cds2, Q6NSU1); CDP-diacylglycerol--glycerol-3-phosphate 3-phosphatidyltransferase, mitochondrial (Pgs1, Q8BHF7); CDP-diacylglycerol--glycerol-3-phosphate 3-phosphatidyltransferase, mitochondrial (Pgs1, Q8R4R7); Phosphatidylglycerophosphatase and protein-tyrosine phosphatase 1 (Ptpmt1, Q66GT5); Phosphatidylglycerophosphatase and protein-tyrosine phosphatase 1 (Ptpmt1, Q9D622); Glycerol-3-phosphate acyltransferase; Cardiolipin synthase

Genes in the diagram:
Gpam, Crls1

Metabolites:
CDP-DG(i-12:0/i-18:0); Coenzyme A; Cytidine monophosphate; Cytidine triphosphate; Dihydroxyacetone phosphate; Glycerol 3-phosphate; Hydrogen Ion; Isododecanoyl-CoA; Lauroyl-CoA; LysoPA(12:0/0:0); NAD; NADH; PG(16:0/16:0); Phosphate; Pyrophosphate; Water

Description:
Cardiolipin (CL) is an important component of the inner mitochondrial membrane where it constitutes about 20% of the total lipid composition. It is essential for the optimal function of numerous enzymes that are involved in mitochondrial energy metabolism (Wikipedia). Cardiolipin biosynthesis occurs mainly in the mitochondria, but there also exists an alternative synthesis route for CDP-diacylglycerol that takes place in the endoplasmic reticulum. This second route may supplement this pathway. All membrane-localized enzymes are coloured dark green in the image. First, dihydroxyacetone phosphate (or glycerone phosphate) from glycolysis is used by the cytosolic enzyme glycerol-3-phosphate dehydrogenase [NAD(+)] to synthesize sn-glycerol 3-phosphate. Second, the mitochondrial outer membrane enzyme glycerol-3-phosphate acyltransferase esterifies an acyl-group to the sn-1 position of sn-glycerol 3-phosphate to form 1-acyl-sn-glycerol 3-phosphate (lysophosphatidic acid or LPA). Third, the enzyme 1-acyl-sn-glycerol-3-phosphate acyltransferase converts LPA into phosphatidic acid (PA or 1,2-diacyl-sn-glycerol 3-phosphate) by esterifying an acyl-group to the sn-2 position of the glycerol backbone. PA is then transferred to the inner mitochondrial membrane to continue cardiolipin synthesis. Fourth, magnesium-dependent phosphatidate cytidylyltransferase catalyzes the conversion of PA into CDP-diacylglycerol. Fifth, CDP-diacylglycerol--glycerol-3-phosphate 3-phosphatidyltransferase synthesizes phosphatidylglycerophosphate (PGP). Sixth, phosphatidylglycerophosphatase and protein-tyrosine phosphatase dephosphorylates PGP to form phosphatidylglycerol (PG). Last, cardiolipin synthase catalyzes the synthesis of cardiolipin by transferring a phosphatidyl group from a second CDP-diacylglycerol to PG. It requires a divalent metal cation cofactor.